Selenoamino acid metabolism in Homo sapiens
Subsystem of Recon1 (opencobra/cobratoolbox), a genome-scale metabolic model of Homo sapiens. It holds 12 reactions and 17 genes.

reaction | equation | compartment | EC | gene rule | PMID
Se-Adenosylselenohomocysteine hydrolase | H2O + Se-Adenosylselenohomocysteine → adenosine + Selenohomocysteine | cytosol | 3.3.1.1 | (AHCYL2) or (AHCY) or (AHCYL1) or (AHCYL1) | -
Selanocystathionine beta-synthase | Selenohomocysteine + L-serine → H2O + Selenocystathionine | cytosol | 4.2.1.22 | CBS | -
Selanocystathionine g-lyase | H2O + Selenocystathionine → ammonium + 2-oxobutanoate + selenocysteine | cytosol | 4.4.1.1 | (CTH) or (CTH) | -
Selenocysteine lyase | selenocysteine + 1,4-dithiothreitol → H+ + L-alanine + trans-1,2-dithiane-4,5-diol + Selenide | cytosol | - | SCLY | -
Selenophosphate synthase | ATP(4-) + H2O + Selenide → AMP + phosphate + Selenophosphate | cytosol | 2.7.9.3 | (SEPHS1) or (SEPHS2) | -
Selenocysteine lyase | selenocysteine + Pyridoxine 5'-phosphate → H+ + L-alanine + Pyridoxal 5'-phosphate + Selenide | cytosol | - | SCLY | -
Selenomethionine adenosyltransferase | ATP(4-) + H2O + selenomethionine → diphosphate(3-) + phosphate + Se-Adenosylselenomethionine | cytosol | 2.5.1.6 | (MAT1A) or (MAT2B and MAT2A) or (MAT2B and MAT2A) | -
Se-adenosyl-seleno-L-methionine nuclear transport | Se-Adenosylselenomethionine [cytosol] ⇌ Se-Adenosylselenomethionine [nucleus] | several | - | - | -
DNA (cytosine-5-)-methyltransferase, nucleus | DNA + Se-Adenosylselenomethionine → H+ + DNA 5-methylcytosine + Se-Adenosylselenohomocysteine | nucleus | - | (TRDMT1) or (DNMT3A) or (TRDMT1) or (TRDMT1) or (DNMT3A) or (DNMT3B) or (TRDMT1) or (DNMT3B) or (DNMT3B) or (DNMT3A) or (DNMT1) or (TRDMT1) or (DNMT3B) or (DNMT3A) or (TRDMT1) | -
Se-adenosyl-seleno-L-homocysteine nuclear transport | Se-Adenosylselenohomocysteine [cytosol] ⇌ Se-Adenosylselenohomocysteine [nucleus] | several | - | - | -
Selenate adenylyltransferase | H+ + ATP(4-) + selenate → diphosphate(3-) + Adenylylselenate | cytosol | 2.7.7.4 | (PAPSS1) or (PAPSS2) | -
Adenylyl-selenate kinase | ATP(4-) + Adenylylselenate → H+ + ADP + 3'-Phosphoadenylylselenate | cytosol | 2.7.1.25 | (PAPSS1) or (PAPSS2) | -